A KEGG organism pathway
Organism: Desulfurobacterium thermolithotrophum (Prokaryotes > Bacteria > Aquificota > Desulfurobacterium)
Projected from a reference pathway through KEGG orthologs, so not all of it need apply to this organism.
Only part of this genome's gene assignments is listed here. (part 2 of 5)

[Reaction sequence 14]
Step 2: D-glycero-beta-D-manno-Heptose 7-phosphate <=> D-glycero-beta-D-manno-Heptose 1,7-bisphosphate. ATP + D-glycero-beta-D-manno-Heptose 7-phosphate <=> ADP + D-glycero-beta-D-manno-Heptose 1,7-bisphosphate (R05646, EC 2.7.1.167). Catalysed by D-glycero-beta-D-manno-heptose-7-phosphate kinase: Dester_0640.
Step 3: D-glycero-beta-D-manno-Heptose 1,7-bisphosphate <=> D-glycero-beta-D-manno-Heptose 1-phosphate. D-glycero-beta-D-manno-Heptose 1,7-bisphosphate + H2O <=> D-glycero-beta-D-manno-Heptose 1-phosphate + Orthophosphate (R05647, EC 3.1.3.82). Catalysed by D-glycero-D-manno-heptose 1,7-bisphosphate phosphatase: Dester_0114.
Step 4: D-glycero-beta-D-manno-Heptose 1-phosphate <=> ADP-D-glycero-beta-D-manno-heptose. ATP + D-glycero-beta-D-manno-Heptose 1-phosphate <=> Diphosphate + ADP-D-glycero-beta-D-manno-heptose (R05644, EC 2.7.7.70). Catalysed by D-glycero-beta-D-manno-heptose 1-phosphate adenylyltransferase: Dester_0120.
Step 5: ADP-D-glycero-beta-D-manno-heptose <=> ADP-L-glycero-beta-D-manno-heptose (R05176, EC 5.1.3.20). Catalysed by ADP-L-glycero-D-manno-heptose 6-epimerase: Dester_0531.

[Reaction sequence 15]
Step 1: L-Aspartate <=> Iminoaspartate. L-Aspartate + Oxygen <=> Iminoaspartate + Hydrogen peroxide (R00481, EC 1.4.3.16). Catalysed by L-aspartate oxidase: Dester_0327.
Step 2: Iminoaspartate <=> Quinolinate. Quinolinate + 2 H2O + Orthophosphate <=> Iminoaspartate + Glycerone phosphate (R04292, EC 2.5.1.72). Catalysed by quinolinate synthase: Dester_0067.
Step 3: Quinolinate <=> Nicotinate D-ribonucleotide. Nicotinate D-ribonucleotide + Diphosphate + CO2 <=> Quinolinate + 5-Phospho-alpha-D-ribose 1-diphosphate (R03348, EC 2.4.2.19). Catalysed by nicotinate-nucleotide pyrophosphorylase (carboxylating): Dester_1111.
Step 4: Nicotinate D-ribonucleotide <=> Deamino-NAD+. ATP + Nicotinate D-ribonucleotide <=> Diphosphate + Deamino-NAD+ (R03005, EC 2.7.7.18). Catalysed by nicotinate-nucleotide adenylyltransferase: Dester_0124.
Step 5: Deamino-NAD+ <=> NAD+. ATP + Deamino-NAD+ + Ammonia <=> AMP + Diphosphate + NAD+ (R00189, EC 6.3.1.5). Catalysed by NAD+ synthase: Dester_0664.

[Reaction sequence 16]
Step 1: L-Valine <=> 3-Methyl-2-oxobutanoic acid. Reaction R01214 (Dester_0714, Dester_1304), as in step 5 of reaction sequence 3.
Step 2: 3-Methyl-2-oxobutanoic acid <=> 2-Dehydropantoate. 5,10-Methylenetetrahydrofolate + 3-Methyl-2-oxobutanoic acid + H2O <=> Tetrahydrofolate + 2-Dehydropantoate (R01226, EC 2.1.2.11). Catalysed by 3-methyl-2-oxobutanoate hydroxymethyltransferase: Dester_0331.
Step 3: 2-Dehydropantoate <=> (R)-Pantoate. (R)-Pantoate + NADP+ <=> 2-Dehydropantoate + NADPH + H+ (R02472, EC 1.1.1.169). Catalysed by 2-dehydropantoate 2-reductase: Dester_0793.
Step 4: New starting compound: L-Aspartate <=> beta-Alanine. L-Aspartate <=> beta-Alanine + CO2 (R00489, EC 4.1.1.11). Catalysed by aspartate 1-decarboxylase: Dester_1204.
Step 5: (R)-Pantoate + beta-Alanine <=> Pantothenate. ATP + (R)-Pantoate + beta-Alanine <=> AMP + Diphosphate + Pantothenate (R02473, EC 6.3.2.1). Catalysed by pantoate--beta-alanine ligase: Dester_1271.

[Reaction sequence 17]
Step 1: D-Fructose 6-phosphate + D-Glyceraldehyde 3-phosphate <=> D-Erythrose 4-phosphate + D-Xylulose 5-phosphate (R01067, EC 2.2.1.1). Catalysed by transketolase: Dester_1514, Dester_1516.
Step 2: D-Erythrose 4-phosphate + D-Fructose 6-phosphate <=> Sedoheptulose 7-phosphate + D-Glyceraldehyde 3-phosphate. Sedoheptulose 7-phosphate + D-Glyceraldehyde 3-phosphate <=> D-Erythrose 4-phosphate + D-Fructose 6-phosphate (R08575, EC 2.2.1.2). Catalysed by transaldolase: Dester_0134.
Step 3: Sedoheptulose 7-phosphate + D-Glyceraldehyde 3-phosphate <=> D-Ribose 5-phosphate + D-Xylulose 5-phosphate (R01641, EC 2.2.1.1). Catalysed by transketolase: Dester_1514, Dester_1516.
Step 4: D-Xylulose 5-phosphate <=> D-Ribulose 5-phosphate. D-Ribulose 5-phosphate <=> D-Xylulose 5-phosphate (R01529, EC 5.1.3.1). Catalysed by ribulose-phosphate 3-epimerase: Dester_0910.
Step 5: D-Ribulose 5-phosphate <=> D-Ribose 5-phosphate. D-Ribose 5-phosphate <=> D-Ribulose 5-phosphate (R01056, EC 5.3.1.6). Catalysed by ribose 5-phosphate isomerase B: Dester_0411.

[Reaction sequence 18]
Step 1: Pantothenate <=> D-4'-Phosphopantothenate. ATP + Pantothenate <=> ADP + D-4'-Phosphopantothenate (R03018, EC 2.7.1.33). Catalysed by type III pantothenate kinase: Dester_0948.
Step 2: D-4'-Phosphopantothenate <=> (R)-4'-Phosphopantothenoyl-L-cysteine. CTP + D-4'-Phosphopantothenate + L-Cysteine <=> CMP + Diphosphate + (R)-4'-Phosphopantothenoyl-L-cysteine (R04231, EC 6.3.2.5). Catalysed by phosphopantothenoylcysteine decarboxylase / phosphopantothenate---cysteine ligase: Dester_0404.
Step 3: (R)-4'-Phosphopantothenoyl-L-cysteine <=> Pantetheine 4'-phosphate. (R)-4'-Phosphopantothenoyl-L-cysteine <=> Pantetheine 4'-phosphate + CO2 (R03269, EC 4.1.1.36). Catalysed by phosphopantothenoylcysteine decarboxylase / phosphopantothenate---cysteine ligase: Dester_0404.
Step 4: Pantetheine 4'-phosphate <=> Dephospho-CoA. ATP + Pantetheine 4'-phosphate <=> Diphosphate + Dephospho-CoA (R03035, EC 2.7.7.3). Catalysed by pantetheine-phosphate adenylyltransferase: Dester_0749.
Step 5: Dephospho-CoA <=> CoA. ATP + Dephospho-CoA <=> ADP + CoA (R00130, EC 2.7.1.24). Catalysed by dephospho-CoA kinase: Dester_0432.

[Reaction sequence 19]
Step 1: Pimeloyl-[acyl-carrier protein] <=> 8-Amino-7-oxononanoate. Pimeloyl-[acyl-carrier protein] + L-Alanine <=> 8-Amino-7-oxononanoate + Acyl-carrier protein + CO2 (R10124, EC 2.3.1.47). Catalysed by 8-amino-7-oxononanoate synthase: Dester_0518.
Step 2: New starting compound: Pimeloyl-CoA <=> 8-Amino-7-oxononanoate. Pimeloyl-CoA + L-Alanine <=> 8-Amino-7-oxononanoate + CoA + CO2 (R03210, EC 2.3.1.47). Catalysed by 8-amino-7-oxononanoate synthase: Dester_0518.
Step 3: 8-Amino-7-oxononanoate <=> 7,8-Diaminononanoate. S-Adenosyl-L-methionine + 8-Amino-7-oxononanoate <=> S-Adenosyl-4-methylthio-2-oxobutanoate + 7,8-Diaminononanoate (R03231, EC 2.6.1.62). Catalysed by adenosylmethionine---8-amino-7-oxononanoate aminotransferase: Dester_0971.
Step 4: 7,8-Diaminononanoate <=> Dethiobiotin. ATP + 7,8-Diaminononanoate + CO2 <=> ADP + Orthophosphate + Dethiobiotin (R03182, EC 6.3.3.3). Catalysed by dethiobiotin synthetase: Dester_1299.
Step 5: Dethiobiotin <=> Biotin. Dethiobiotin + Sulfur donor + 2 S-Adenosyl-L-methionine + 2 e- + 2 H+ <=> Biotin + 2 L-Methionine + 2 5'-Deoxyadenosine (R01078, EC 2.8.1.6). Catalysed by biotin synthase: Dester_0146, Dester_1067, Dester_1506.

[Reaction sequence 20 (genes listed for only part of it)]
Step 1: Glycine + NAD+ <=> ADP-5-ethyl-4-methylthiazole-2-carboxylate. NAD+ + Glycine + Hydrogen sulfide <=> Nicotinamide + ADP-5-ethyl-4-methylthiazole-2-carboxylate + 3 H2O (R12026, EC 2.4.2.59). Catalysed by sulfide-dependent adenosine diphosphate thiazole synthase: Dester_1473.
Step 2: ADP-5-ethyl-4-methylthiazole-2-carboxylate <=> 2-(2-Carboxy-4-methylthiazol-5-yl)ethyl phosphate. Reaction R10711.
Step 3: New starting compound: Aminoimidazole ribotide <=> 4-Amino-2-methyl-5-(phosphooxymethyl)pyrimidine. Aminoimidazole ribotide + S-Adenosyl-L-methionine <=> 4-Amino-2-methyl-5-(phosphooxymethyl)pyrimidine + 5'-Deoxyadenosine + L-Methionine + Formate + CO (R03472, EC 4.1.99.17). Catalysed by phosphomethylpyrimidine synthase: Dester_1474.
Step 4: 4-Amino-2-methyl-5-(phosphooxymethyl)pyrimidine <=> 4-Amino-5-hydroxymethyl-2-methylpyrimidine diphosphate. ATP + 4-Amino-2-methyl-5-(phosphooxymethyl)pyrimidine <=> ADP + 4-Amino-5-hydroxymethyl-2-methylpyrimidine diphosphate (R04509, EC 2.7.4.7). Catalysed by hydroxymethylpyrimidine/phosphomethylpyrimidine kinase: Dester_1048.
Step 5: 4-Amino-5-hydroxymethyl-2-methylpyrimidine diphosphate + 2-(2-Carboxy-4-methylthiazol-5-yl)ethyl phosphate <=> Thiamin monophosphate. 4-Amino-5-hydroxymethyl-2-methylpyrimidine diphosphate + 2-(2-Carboxy-4-methylthiazol-5-yl)ethyl phosphate <=> Thiamin monophosphate + Diphosphate + CO2 (R10712, EC 2.5.1.3). Catalysed by thiamine-phosphate pyrophosphorylase: Dester_0510.
Step 6: Thiamin monophosphate <=> Thiamin diphosphate. ATP + Thiamin monophosphate <=> ADP + Thiamin diphosphate (R00617, EC 2.7.4.16). Catalysed by thiamine-monophosphate kinase: Dester_0292.

[Reaction sequence 21]
Step 1: IMP <=> N6-(1,2-Dicarboxyethyl)-AMP. GTP + IMP + L-Aspartate <=> GDP + Orthophosphate + N6-(1,2-Dicarboxyethyl)-AMP (R01135, EC 6.3.4.4). Catalysed by adenylosuccinate synthase: Dester_0020.
Step 2: N6-(1,2-Dicarboxyethyl)-AMP <=> AMP. N6-(1,2-Dicarboxyethyl)-AMP <=> Fumarate + AMP (R01083, EC 4.3.2.2). Catalysed by adenylosuccinate lyase: Dester_0916.
Step 3: AMP <=> ADP. ATP + AMP <=> 2 ADP (R00127, EC 2.7.4.3). Catalysed by adenylate kinase: Dester_0215; adenylate kinase: Dester_0118.
Step 4: ADP <=> ATP. ATP + NDP <=> ADP + Nucleoside triphosphate (R00331, EC 2.7.4.6). Catalysed by nucleoside-diphosphate kinase: Dester_1089.

[Reaction sequence 22]
Step 1: D-Ribulose 5-phosphate <=> D-Arabinose 5-phosphate. D-Arabinose 5-phosphate <=> D-Ribulose 5-phosphate (R01530, EC 5.3.1.13). Catalysed by arabinose-5-phosphate isomerase: Dester_0612.
Step 2: D-Arabinose 5-phosphate <=> 3-Deoxy-D-manno-octulosonate 8-phosphate. 3-Deoxy-D-manno-octulosonate 8-phosphate + Orthophosphate <=> Phosphoenolpyruvate + D-Arabinose 5-phosphate + H2O (R03254, EC 2.5.1.55). Catalysed by 2-dehydro-3-deoxyphosphooctonate aldolase (KDO 8-P synthase): Dester_0410.
Step 3: 3-Deoxy-D-manno-octulosonate 8-phosphate <=> 3-Deoxy-D-manno-octulosonate. 3-Deoxy-D-manno-octulosonate 8-phosphate + H2O <=> 3-Deoxy-D-manno-octulosonate + Orthophosphate (R03350, EC 3.1.3.45). Catalysed by 3-deoxy-D-manno-octulosonate 8-phosphate phosphatase (KDO 8-P phosphatase): Dester_1170.
Step 4: 3-Deoxy-D-manno-octulosonate <=> CMP-3-deoxy-D-manno-octulosonate. CTP + 3-Deoxy-D-manno-octulosonate <=> Diphosphate + CMP-3-deoxy-D-manno-octulosonate (R03351, EC 2.7.7.38). Catalysed by 3-deoxy-manno-octulosonate cytidylyltransferase (CMP-KDO synthetase): Dester_0723.

[Reaction sequence 23]
Step 1: 3-Methyl-2-oxobutanoic acid + Acetyl-CoA <=> alpha-Isopropylmalate. alpha-Isopropylmalate + CoA <=> Acetyl-CoA + 3-Methyl-2-oxobutanoic acid + H2O (R01213, EC 2.3.3.13). Catalysed by 2-isopropylmalate synthase: Dester_0186, Dester_0230.
Step 2: alpha-Isopropylmalate => (2R,3S)-3-Isopropylmalate. alpha-Isopropylmalate <=> 2-Isopropylmaleate + H2O (R03968, EC 4.2.1.33). Catalysed by 3-isopropylmalate/(R)-2-methylmalate dehydratase large subunit: Dester_1381; 3-isopropylmalate/(R)-2-methylmalate dehydratase small subunit: Dester_1172. Then: (2R,3S)-3-Isopropylmalate <=> 2-Isopropylmaleate + H2O (R04001, EC 4.2.1.33). Catalysed by 3-isopropylmalate/(R)-2-methylmalate dehydratase large subunit: Dester_1381; 3-isopropylmalate/(R)-2-methylmalate dehydratase small subunit: Dester_1172.
Step 3: (2R,3S)-3-Isopropylmalate <=> 4-Methyl-2-oxopentanoate. (2R,3S)-3-Isopropylmalate + NAD+ <=> (2S)-2-Isopropyl-3-oxosuccinate + NADH + H+ (R04426, EC 1.1.1.85). Catalysed by 3-isopropylmalate dehydrogenase: Dester_1173. Then: 4-Methyl-2-oxopentanoate + CO2 <=> (2S)-2-Isopropyl-3-oxosuccinate (R01652). Non-enzymatic.

[Reaction sequence 24 (genes listed for only part of it)]
Step 1: Acetyl-CoA <=> Malonyl-CoA. ATP + Acetyl-CoA + HCO3- <=> ADP + Orthophosphate + Malonyl-CoA (R00742, EC 6.4.1.2). Catalysed by acetyl-CoA carboxylase, biotin carboxylase subunit: Dester_0055; acetyl-CoA carboxylase carboxyl transferase subunit alpha: Dester_1147; acetyl-CoA carboxylase carboxyl transferase subunit beta: Dester_0990; acetyl-CoA carboxylase biotin carboxyl carrier protein: Dester_0056.
Step 2: Malonyl-CoA <=> Malonyl-[acyl-carrier protein]. Malonyl-CoA + Acyl-carrier protein <=> CoA + Malonyl-[acyl-carrier protein] (R01626, EC 2.3.1.39). Catalysed by [acyl-carrier-protein] S-malonyltransferase: Dester_0289.
Step 3: From the substrate of step 1: Acetyl-CoA <=> Acetyl-[acyl-carrier protein]. Reaction R01624.
Step 4: Acetyl-[acyl-carrier protein] + Malonyl-[acyl-carrier protein] <=> Acetoacetyl-[acp]. Reaction R04355 (Dester_0560), as in step 1 of reaction sequence 1.
* Alternative to steps 3-4: Acetyl-CoA + Malonyl-[acyl-carrier protein] <=> Acetoacetyl-[acp]. Acetyl-CoA + Malonyl-[acyl-carrier protein] <=> Acetoacetyl-[acp] + CoA + CO2 (R10707, EC 2.3.1.180). Catalysed by 3-oxoacyl-[acyl-carrier-protein] synthase III: Dester_0882.

[Reaction sequence 25]
Step 1: D-Glucose 1-phosphate <=> dTDP-glucose. dTTP + D-Glucose 1-phosphate <=> Diphosphate + dTDP-glucose (R02328, EC 2.7.7.24). Catalysed by glucose-1-phosphate thymidylyltransferase: Dester_1371.
Step 2: dTDP-glucose <=> dTDP-4-oxo-6-deoxy-D-glucose. dTDP-glucose <=> dTDP-4-oxo-6-deoxy-D-glucose + H2O (R06513, EC 4.2.1.46). Catalysed by dTDP-glucose 4,6-dehydratase: Dester_1373.
Step 3: dTDP-4-oxo-6-deoxy-D-glucose <=> dTDP-4-dehydro-beta-L-rhamnose (R06514, EC 5.1.3.13). Catalysed by dTDP-4-dehydrorhamnose 3,5-epimerase: Dester_1372.
Step 4: dTDP-4-dehydro-beta-L-rhamnose <=> dTDP-L-rhamnose. dTDP-L-rhamnose + NADP+ <=> dTDP-4-dehydro-beta-L-rhamnose + NADPH + H+ (R02777, EC 1.1.1.133). Catalysed by dTDP-4-dehydrorhamnose reductase: Dester_1376.

[Reaction sequence 26]
Step 1: L-Glutamate <=> L-Glutamyl 5-phosphate. ATP + L-Glutamate <=> ADP + L-Glutamyl 5-phosphate (R00239, EC 2.7.2.11). Catalysed by glutamate 5-kinase: Dester_0268.
Step 2: L-Glutamyl 5-phosphate <=> L-Glutamate 5-semialdehyde. L-Glutamate 5-semialdehyde + Orthophosphate + NADP+ <=> L-Glutamyl 5-phosphate + NADPH + H+ (R03313, EC 1.2.1.41). Catalysed by glutamate-5-semialdehyde dehydrogenase: Dester_1058.
Step 3: L-Glutamate 5-semialdehyde <=> (S)-1-Pyrroline-5-carboxylate. L-Glutamate 5-semialdehyde <=> (S)-1-Pyrroline-5-carboxylate + H2O (R03314). Non-enzymatic.
Step 4: (S)-1-Pyrroline-5-carboxylate <=> L-Proline. L-Proline + NADP+ <=> (S)-1-Pyrroline-5-carboxylate + NADPH + H+ (R01251, EC 1.5.1.2). Catalysed by pyrroline-5-carboxylate reductase: Dester_0472, Dester_0485.

[Reaction sequence 27]
Step 1: Carbamoyl phosphate + L-Ornithine <=> L-Citrulline. Carbamoyl phosphate + L-Ornithine <=> Orthophosphate + L-Citrulline (R01398, EC 2.1.3.3). Catalysed by ornithine carbamoyltransferase: Dester_1393.
Step 2: L-Citrulline + L-Aspartate <=> N-(L-Arginino)succinate. ATP + L-Citrulline + L-Aspartate <=> AMP + Diphosphate + N-(L-Arginino)succinate (R01954, EC 6.3.4.5). Catalysed by argininosuccinate synthase: Dester_1036.
Step 3: N-(L-Arginino)succinate <=> L-Arginine + Fumarate. N-(L-Arginino)succinate <=> Fumarate + L-Arginine (R01086, EC 4.3.2.1). Catalysed by argininosuccinate lyase: Dester_1517.

[Reaction sequence 28]
Step 1: L-Serine <=> O-Acetyl-L-serine. L-Serine + Acetyl-CoA <=> O-Acetyl-L-serine + CoA (R00586, EC 2.3.1.30). Catalysed by serine O-acetyltransferase: Dester_0605.
Step 2: O-Acetyl-L-serine + Hydrogen sulfide <=> L-Cysteine. O-Acetyl-L-serine + Hydrogen sulfide <=> L-Cysteine + Acetate (R00897, EC 2.5.1.47). Catalysed by cysteine synthase: Dester_0945.

[Reaction sequence 29]
Step 1: UDP-glucose <=> UDP-glucuronate. UDP-glucose + H2O + 2 NAD+ <=> UDP-glucuronate + 2 NADH + 2 H+ (R00286, EC 1.1.1.22). Catalysed by UDPglucose 6-dehydrogenase: Dester_0598.
Step 2: UDP-glucuronate <=> UDP-D-galacturonate (R01385, EC 5.1.3.6). Catalysed by UDP-glucuronate 4-epimerase: Dester_1453.

[Reaction sequence 30]
Step 1: UDP-glucose <=> UDP-alpha-D-galactose (R00291, EC 5.1.3.2). Catalysed by UDP-glucose 4-epimerase: Dester_1377.
Step 2: UDP-alpha-D-galactose <=> UDP-alpha-D-galactofuranose (R00505, EC 5.4.99.9). Catalysed by UDP-galactopyranose mutase: Dester_1360.

[Reaction sequence 31 (genes listed for only part of it)]
Step 1: 5-Phospho-alpha-D-ribose 1-diphosphate + L-Glutamine <=> 5-Phosphoribosylamine. 5-Phosphoribosylamine + Diphosphate + L-Glutamate <=> L-Glutamine + 5-Phospho-alpha-D-ribose 1-diphosphate + H2O (R01072, EC 2.4.2.14). Catalysed by amidophosphoribosyltransferase: Dester_1284.
Step 2: 5-Phosphoribosylamine <=> 5'-Phosphoribosylglycinamide. ATP + 5-Phosphoribosylamine + Glycine <=> ADP + Orthophosphate + 5'-Phosphoribosylglycinamide (R04144, EC 6.3.4.13). Catalysed by phosphoribosylamine---glycine ligase: Dester_0424.
Step 3: 5'-Phosphoribosylglycinamide <=> 5'-Phosphoribosyl-N-formylglycinamide. 10-Formyltetrahydrofolate + 5'-Phosphoribosylglycinamide <=> Tetrahydrofolate + 5'-Phosphoribosyl-N-formylglycinamide (R04325, EC 2.1.2.2). Catalysed by phosphoribosylglycinamide formyltransferase 1: Dester_1197. Alternatively: Formate + ATP + 5'-Phosphoribosylglycinamide <=> ADP + Orthophosphate + 5'-Phosphoribosyl-N-formylglycinamide (R06974, EC 6.3.1.21). Catalysed by phosphoribosylglycinamide formyltransferase 2: Dester_0625.
Step 4: 5'-Phosphoribosyl-N-formylglycinamide <=> 2-(Formamido)-N1-(5'-phosphoribosyl)acetamidine. ATP + 5'-Phosphoribosyl-N-formylglycinamide + L-Glutamine + H2O <=> ADP + Orthophosphate + 2-(Formamido)-N1-(5'-phosphoribosyl)acetamidine + L-Glutamate (R04463, EC 6.3.5.3). Catalysed by phosphoribosylformylglycinamidine synthase subunit PurS: Dester_0725; phosphoribosylformylglycinamidine synthase subunit PurQ / glutaminase: Dester_0724; phosphoribosylformylglycinamidine synthase subunit PurL: Dester_1034.
Step 5: 2-(Formamido)-N1-(5'-phosphoribosyl)acetamidine <=> Aminoimidazole ribotide. ATP + 2-(Formamido)-N1-(5'-phosphoribosyl)acetamidine <=> ADP + Orthophosphate + Aminoimidazole ribotide (R04208, EC 6.3.3.1). Catalysed by phosphoribosylformylglycinamidine cyclo-ligase: Dester_1196.
Step 6: Aminoimidazole ribotide <=> 5-Carboxyamino-1-(5-phospho-D-ribosyl)imidazole. Reaction R07404.
Step 7: 5-Carboxyamino-1-(5-phospho-D-ribosyl)imidazole <=> 1-(5-Phospho-D-ribosyl)-5-amino-4-imidazolecarboxylate (R07405, EC 5.4.99.18). Catalysed by 5-(carboxyamino)imidazole ribonucleotide mutase: Dester_0059.
Step 8: 1-(5-Phospho-D-ribosyl)-5-amino-4-imidazolecarboxylate <=> 1-(5'-Phosphoribosyl)-5-amino-4-(N-succinocarboxamide)-imidazole. ATP + 1-(5-Phospho-D-ribosyl)-5-amino-4-imidazolecarboxylate + L-Aspartate <=> ADP + Orthophosphate + 1-(5'-Phosphoribosyl)-5-amino-4-(N-succinocarboxamide)-imidazole (R04591, EC 6.3.2.6). Catalysed by phosphoribosylaminoimidazole-succinocarboxamide synthase: Dester_1285.
Step 9: 1-(5'-Phosphoribosyl)-5-amino-4-(N-succinocarboxamide)-imidazole <=> 1-(5'-Phosphoribosyl)-5-amino-4-imidazolecarboxamide. 1-(5'-Phosphoribosyl)-5-amino-4-(N-succinocarboxamide)-imidazole <=> Fumarate + 1-(5'-Phosphoribosyl)-5-amino-4-imidazolecarboxamide (R04559, EC 4.3.2.2). Catalysed by adenylosuccinate lyase: Dester_0916.
Step 10: 1-(5'-Phosphoribosyl)-5-amino-4-imidazolecarboxamide <=> 1-(5'-Phosphoribosyl)-5-formamido-4-imidazolecarboxamide. 10-Formyltetrahydrofolate + 1-(5'-Phosphoribosyl)-5-amino-4-imidazolecarboxamide <=> Tetrahydrofolate + 1-(5'-Phosphoribosyl)-5-formamido-4-imidazolecarboxamide (R04560, EC 2.1.2.3). Catalysed by phosphoribosylaminoimidazolecarboxamide formyltransferase / IMP cyclohydrolase: Dester_0983.
Step 11: 1-(5'-Phosphoribosyl)-5-formamido-4-imidazolecarboxamide <=> IMP. IMP + H2O <=> 1-(5'-Phosphoribosyl)-5-formamido-4-imidazolecarboxamide (R01127, EC 3.5.4.10). Catalysed by phosphoribosylaminoimidazolecarboxamide formyltransferase / IMP cyclohydrolase: Dester_0983.

[Reaction sequence 32 (genes listed for only part of it)]
Step 1: Acetyl-CoA + Oxaloacetate <=> Citrate. Reaction R00351.
Step 2: Citrate <=> Isocitrate. Reaction R01325 (Dester_1137), as in step 11 of reaction sequence 2. Then: Reaction R01900 (Dester_1137), as in step 10 of reaction sequence 2. Alternatively: Citrate <=> Isocitrate (R01324, EC 4.2.1.3). Catalysed by aconitate hydratase A / 2-methylisocitrate dehydratase: Dester_1137.
Step 3: Isocitrate <=> 2-Oxoglutarate. Isocitrate + NADP+ <=> Oxalosuccinate + NADPH + H+ (R01899, EC 1.1.1.42). Catalysed by isocitrate dehydrogenase: Dester_1136. Then: Oxalosuccinate <=> 2-Oxoglutarate + CO2 (R00268, EC 1.1.1.42). Catalysed by isocitrate dehydrogenase: Dester_1136. Alternatively: Reaction R00267 (Dester_1136), as in step 9 of reaction sequence 2.
Step 4: 2-Oxoglutarate + Enzyme N6-(lipoyl)lysine => [Dihydrolipoyllysine-residue succinyltransferase] S-succinyldihydrolipoyllysine. Reaction R00621 then R03316 or R01700.
Step 5: [Dihydrolipoyllysine-residue succinyltransferase] S-succinyldihydrolipoyllysine => Succinyl-CoA + Enzyme N6-(dihydrolipoyl)lysine. Reaction R02570.
Step 6: Enzyme N6-(dihydrolipoyl)lysine <=> Enzyme N6-(lipoyl)lysine. Reaction R07618.
* Alternative to steps 4-5: 2-Oxoglutarate <=> Succinyl-CoA. Reaction R01197 (Dester_0169, Dester_0168, Dester_0170, Dester_0167), as in step 8 of reaction sequence 2.
Step 7: Succinyl-CoA <=> Succinate. Reaction R00405 (Dester_0171, Dester_0172), as in step 7 of reaction sequence 2.
Step 8: Succinate <=> Fumarate. Reaction R02164 (Dester_0444, Dester_0443, Dester_0442, Dester_0447), as in step 6 of reaction sequence 2.
Step 9: Fumarate <=> (S)-Malate. Reaction R01082 (Dester_0737, Dester_0653), as in step 5 of reaction sequence 2.
Step 10: (S)-Malate <=> Oxaloacetate. Reaction R00342 (Dester_0738), as in step 4 of reaction sequence 2.

[Reaction sequence 33 (genes listed for only part of it)]
Step 1: CO2 + D-Ribulose 1,5-bisphosphate <=> 3-Phospho-D-glycerate. Reaction R00024.
Step 2: 3-Phospho-D-glycerate <=> 3-Phospho-D-glyceroyl phosphate. ATP + 3-Phospho-D-glycerate <=> ADP + 3-Phospho-D-glyceroyl phosphate (R01512, EC 2.7.2.3). Catalysed by phosphoglycerate kinase: Dester_0123.
Step 3: 3-Phospho-D-glyceroyl phosphate <=> D-Glyceraldehyde 3-phosphate. D-Glyceraldehyde 3-phosphate + Orthophosphate + NAD+ <=> 3-Phospho-D-glyceroyl phosphate + NADH + H+ (R01061, EC 1.2.1.12). Catalysed by glyceraldehyde 3-phosphate dehydrogenase (phosphorylating): Dester_1109.
Step 4: D-Glyceraldehyde 3-phosphate <=> Glycerone phosphate (R01015, EC 5.3.1.1). Catalysed by triosephosphate isomerase (TIM): Dester_0584.
Step 5: D-Glyceraldehyde 3-phosphate + Glycerone phosphate <=> D-Fructose 1,6-bisphosphate. D-Fructose 1,6-bisphosphate <=> Glycerone phosphate + D-Glyceraldehyde 3-phosphate (R01068, EC 4.1.2.13). Catalysed by fructose-bisphosphate aldolase, class II: Dester_0329; fructose-bisphosphate aldolase / 2-amino-3,7-dideoxy-D-threo-hept-6-ulosonate synthase: Dester_0321.
Step 6: D-Fructose 1,6-bisphosphate <=> D-Fructose 6-phosphate. D-Fructose 1,6-bisphosphate + H2O <=> D-Fructose 6-phosphate + Orthophosphate (R00762, EC 3.1.3.11). Catalysed by fructose-1,6-bisphosphatase I: Dester_1011.
Step 7: D-Fructose 6-phosphate + D-Glyceraldehyde 3-phosphate <=> D-Erythrose 4-phosphate + D-Xylulose 5-phosphate. Reaction R01067 (Dester_1514, Dester_1516), as in step 1 of reaction sequence 17.
Step 8: D-Erythrose 4-phosphate + Glycerone phosphate <=> Sedoheptulose 1,7-bisphosphate. Sedoheptulose 1,7-bisphosphate <=> Glycerone phosphate + D-Erythrose 4-phosphate (R01829, EC 4.1.2.13). Catalysed by fructose-bisphosphate aldolase, class II: Dester_0329.
Step 9: From the product of step 7: D-Erythrose 4-phosphate + D-Fructose 6-phosphate <=> Sedoheptulose 7-phosphate + D-Glyceraldehyde 3-phosphate. Reaction R08575 (Dester_0134), as in step 2 of reaction sequence 17.
Step 10: From the product of step 8: Sedoheptulose 1,7-bisphosphate <=> Sedoheptulose 7-phosphate. Reaction R01845.
Step 11: Sedoheptulose 7-phosphate + D-Glyceraldehyde 3-phosphate <=> D-Ribose 5-phosphate + D-Xylulose 5-phosphate. Reaction R01641 (Dester_1514, Dester_1516), as in step 3 of reaction sequence 17.
Step 12: D-Ribose 5-phosphate <=> D-Ribulose 5-phosphate. Reaction R01056 (Dester_0411), as in step 5 of reaction sequence 17.
Step 13: From the product of step 11: D-Xylulose 5-phosphate <=> D-Ribulose 5-phosphate. Reaction R01529 (Dester_0910), as in step 4 of reaction sequence 17.
Step 14: D-Ribulose 5-phosphate <=> D-Ribulose 1,5-bisphosphate. Reaction R01523.

[Reaction sequence 34 (genes listed for only part of it)]
Step 1: 5-Phospho-alpha-D-ribose 1-diphosphate <=> 1-(5-Phospho-D-ribosyl)-ATP. 1-(5-Phospho-D-ribosyl)-ATP + Diphosphate <=> ATP + 5-Phospho-alpha-D-ribose 1-diphosphate (R01071, EC 2.4.2.17). Catalysed by ATP phosphoribosyltransferase: Dester_0363.
Step 2: 1-(5-Phospho-D-ribosyl)-ATP <=> Phosphoribosyl-AMP. 1-(5-Phospho-D-ribosyl)-ATP + H2O <=> Phosphoribosyl-AMP + Diphosphate (R04035, EC 3.6.1.31). Catalysed by phosphoribosyl-ATP pyrophosphohydrolase: Dester_1102; phosphoribosyl-AMP cyclohydrolase / phosphoribosyl-ATP pyrophosphohydrolase: Dester_1103.
Step 3: Phosphoribosyl-AMP <=> 5-(5-Phospho-D-ribosylaminoformimino)-1-(5-phosphoribosyl)-imidazole-4-carboxamide. Phosphoribosyl-AMP + H2O <=> 5-(5-Phospho-D-ribosylaminoformimino)-1-(5-phosphoribosyl)-imidazole-4-carboxamide (R04037, EC 3.5.4.19). Catalysed by phosphoribosyl-AMP cyclohydrolase / phosphoribosyl-ATP pyrophosphohydrolase: Dester_1103.
Step 4: 5-(5-Phospho-D-ribosylaminoformimino)-1-(5-phosphoribosyl)-imidazole-4-carboxamide <=> N-(5'-Phospho-D-1'-ribulosylformimino)-5-amino-1-(5''-phospho-D-ribosyl)-4-imidazolecarboxamide (R04640, EC 5.3.1.16). Catalysed by phosphoribosylformimino-5-aminoimidazole carboxamide ribotide isomerase: Dester_0026.
Step 5: N-(5'-Phospho-D-1'-ribulosylformimino)-5-amino-1-(5''-phospho-D-ribosyl)-4-imidazolecarboxamide <=> D-erythro-1-(Imidazol-4-yl)glycerol 3-phosphate. N-(5'-Phospho-D-1'-ribulosylformimino)-5-amino-1-(5''-phospho-D-ribosyl)-4-imidazolecarboxamide + L-Glutamine <=> D-erythro-1-(Imidazol-4-yl)glycerol 3-phosphate + 1-(5'-Phosphoribosyl)-5-amino-4-imidazolecarboxamide + L-Glutamate (R04558, EC 4.3.2.10). Catalysed by imidazole glycerol-phosphate synthase subunit HisF: Dester_1476; imidazole glycerol-phosphate synthase subunit HisH: Dester_0812.
Step 6: D-erythro-1-(Imidazol-4-yl)glycerol 3-phosphate <=> 3-(Imidazol-4-yl)-2-oxopropyl phosphate. D-erythro-1-(Imidazol-4-yl)glycerol 3-phosphate <=> 3-(Imidazol-4-yl)-2-oxopropyl phosphate + H2O (R03457, EC 4.2.1.19). Catalysed by imidazoleglycerol-phosphate dehydratase: Dester_1413.
Step 7: 3-(Imidazol-4-yl)-2-oxopropyl phosphate <=> L-Histidinol phosphate. L-Histidinol phosphate + 2-Oxoglutarate <=> 3-(Imidazol-4-yl)-2-oxopropyl phosphate + L-Glutamate (R03243, EC 2.6.1.9). Catalysed by histidinol-phosphate aminotransferase: Dester_0336.
Step 8: L-Histidinol phosphate <=> L-Histidinol. Reaction R03013.
Step 9: L-Histidinol <=> L-Histidinal. L-Histidinol + NAD+ <=> L-Histidinal + NADH + H+ (R03012, EC 1.1.1.23). Catalysed by histidinol dehydrogenase: Dester_0708.
Step 10: L-Histidinal <=> L-Histidine. L-Histidinal + H2O + NAD+ <=> L-Histidine + NADH + H+ (R01163, EC 1.1.1.23). Catalysed by histidinol dehydrogenase: Dester_0708.

[Reaction sequence 35]
Step 1: UDP-N-acetyl-alpha-D-glucosamine <=> UDP-3-O-(3-hydroxytetradecanoyl)-N-acetylglucosamine. (3R)-3-Hydroxytetradecanoyl-[acyl-carrier protein] + UDP-N-acetyl-alpha-D-glucosamine <=> Acyl-carrier protein + UDP-3-O-(3-hydroxytetradecanoyl)-N-acetylglucosamine (R04567, EC 2.3.1.129). Catalysed by UDP-N-acetylglucosamine acyltransferase: Dester_0567.
Step 2: UDP-3-O-(3-hydroxytetradecanoyl)-N-acetylglucosamine <=> UDP-3-O-(3-hydroxytetradecanoyl)-D-glucosamine. UDP-3-O-(3-hydroxytetradecanoyl)-N-acetylglucosamine + H2O <=> UDP-3-O-(3-hydroxytetradecanoyl)-D-glucosamine + Acetate (R04587, EC 3.5.1.108). Catalysed by UDP-3-O-[3-hydroxymyristoyl] N-acetylglucosamine deacetylase: Dester_0960.
Step 3: UDP-3-O-(3-hydroxytetradecanoyl)-D-glucosamine <=> UDP-2,3-bis(3-hydroxytetradecanoyl)glucosamine. UDP-3-O-(3-hydroxytetradecanoyl)-D-glucosamine + (3R)-3-Hydroxytetradecanoyl-[acyl-carrier protein] <=> UDP-2,3-bis(3-hydroxytetradecanoyl)glucosamine + Acyl-carrier protein (R04550, EC 2.3.1.191). Catalysed by UDP-3-O-[3-hydroxymyristoyl] glucosamine N-acyltransferase: Dester_1105.

This pathway is Metabolic pathways - Desulfurobacterium thermolithotrophum.
KEGG pathway dte01100
